tullyi_protein (tomstoten/bionetwork_project): Pentose and glucuronate interconversions
Organism: an organism or community that the file does not name
3 reactions and 3 genes.
The model file names no subsystems; reactions are grouped by the subsystem or pathway that their identifiers have in BiGG, VMH, KEGG or MetaCyc, so a group may be only a fragment of its pathway.
Identifiers like mgn:HFMG06NCA_5340 are KEGG genes, often of other species, which seem to stand in for this genome's matching genes.

reaction | equation | compartment | EC | gene rule | PMID
2,5-dioxopentanoate:NADP+ 5-oxidoreductase | 2,5-Dioxopentanoate + H2O + NADP <=> NADPH + 2-Oxoglutarate + 2 H+ | cytosol | 1.2.1.26, 1.2.1.3 | mgn:HFMG06NCA_5340 | -
2,3-cis-polyol(DPN) dehydrogenase (C3-5) | Xylitol + NAD <=> D-Lyxulose + NADH + H+ | cytosol | 1.1.1.9 | sha:SH0215 | -
CTP:D-ribitol-5-phosphate cytidylyltransferase | Ribitol 5-phosphate + CTP <=> CDP-ribitol + PPi | cytosol | 2.7.7.40 | amic:Ami3637_06275 | -

Genes: mgn:HFMG06NCA_5340, sha:SH0215, amic:Ami3637_06275